One subsystem of iVcor (maureencarey/paradigm), a genome-scale metabolic model of an organism or community that the file does not name: 54 reactions and 7 genes.
The model file names no subsystems; reactions are grouped by the subsystem or pathway that their identifiers have in BiGG, VMH, KEGG or MetaCyc, so a group may be only a fragment of its pathway.

reaction | equation | compartment | EC | gene rule | PMID
Ergosterol reversible transport | Ergosterol [extracellular] → Ergosterol [cytoplasm] | several | - | - | -
Zymosterol reversible transport | Zymosterol [extracellular] → Zymosterol [cytoplasm] | several | - | - | -
CAATPS | ATP [cytoplasm] + 2 Calcium [cytoplasm] + H2O [cytoplasm] → ADP [cytoplasm] + 2 Calcium [extracellular] + H+ [extracellular] + Phosphate [cytoplasm] | several | - | - | -
Aminophospholipid translocase (pe1801829Z12Z), extracellular | ATP [cytoplasm] + H2O [cytoplasm] + Phosphatidylethanolamine (18:0/18:2(9Z,12Z)) [cytoplasm] → ADP [cytoplasm] + H+ [cytoplasm] + Phosphatidylethanolamine (18:0/18:2(9Z,12Z)) [extracellular] + Phosphate [cytoplasm] | several | - | - | -
Aminophospholipid translocase (pe18111Z1829Z12Z), extracellular | ATP [cytoplasm] + H2O [cytoplasm] + Phosphatidylethanolamine (18:1(11Z)/18:2(9Z,12Z)) [cytoplasm] → ADP [cytoplasm] + H+ [cytoplasm] + Phosphatidylethanolamine (18:1(11Z)/18:2(9Z,12Z)) [extracellular] + Phosphate [cytoplasm] | several | - | - | -
Aminophospholipid translocase (pe18111Z1835Z9Z12Z), extracellular | ATP [cytoplasm] + H2O [cytoplasm] + Phosphatidylethanolamine (18:1(11Z)/18:3(5Z,9Z,12Z)) [cytoplasm] → ADP [cytoplasm] + H+ [cytoplasm] + Phosphatidylethanolamine (18:1(11Z)/18:3(5Z,9Z,12Z)) [extracellular] + Phosphate [cytoplasm] | several | - | - | -
Aminophospholipid translocase (pe1819Z1819Z), extracellular | ATP [cytoplasm] + H2O [cytoplasm] + Phosphatidylethanolamine (18:1(9Z)/18:1(9Z)) [cytoplasm] → ADP [cytoplasm] + H+ [cytoplasm] + Phosphatidylethanolamine (18:1(9Z)/18:1(9Z)) [extracellular] + Phosphate [cytoplasm] | several | - | - | -
Aminophospholipid translocase (pe1819Z1845Z9Z12Z15Z), extracellular | ATP [cytoplasm] + H2O [cytoplasm] + Phosphatidylethanolamine (18:1(9Z)/18:4(5Z,9Z,12Z,15Z)) [cytoplasm] → ADP [cytoplasm] + H+ [cytoplasm] + Phosphatidylethanolamine (18:1(9Z)/18:4(5Z,9Z,12Z,15Z)) [extracellular] + Phosphate [cytoplasm] | several | - | - | -
Aminophospholipid translocase (pgp18111Z160), extracellular | ATP [cytoplasm] + H2O [cytoplasm] + Phosphatidylglycerophosphate (1-(11Z)-octadecenoyl,2-hexadecanoyl, 18:1(11Z)/16:0) [cytoplasm] → ADP [cytoplasm] + H+ [cytoplasm] + Phosphatidylglycerophosphate (1-(11Z)-octadecenoyl,2-hexadecanoyl, 18:1(11Z)/16:0) [extracellular] + Phosphate [cytoplasm] | several | - | - | -
Fecosterol reversible transport | Fecosterol [extracellular] → Fecosterol [cytoplasm] | several | - | - | -
Aminophospholipid translocase (pail1819Z160), extracellular | ATP [cytoplasm] + H2O [cytoplasm] + 1-Phosphatidyl-D-myo-inositol (1-(9Z)-octadecenoyl,2-hexadecanoyl, 18:1(9Z)/16:0) [cytoplasm] → ADP [cytoplasm] + H+ [cytoplasm] + 1-Phosphatidyl-D-myo-inositol (1-(9Z)-octadecenoyl,2-hexadecanoyl, 18:1(9Z)/16:0) [extracellular] + Phosphate [cytoplasm] | several | - | - | -
Aminophospholipid translocase (pe1801819Z), extracellular | ATP [cytoplasm] + H2O [cytoplasm] + Phosphatidylethanolamine (18:0/18:1(9Z)) [cytoplasm] → ADP [cytoplasm] + H+ [cytoplasm] + Phosphatidylethanolamine (18:0/18:1(9Z)) [extracellular] + Phosphate [cytoplasm] | several | - | - | -
Aminophospholipid translocase (pe1819Z1829Z12Z), extracellular | ATP [cytoplasm] + H2O [cytoplasm] + Phosphatidylethanolamine (18:1(9Z)/18:2(9Z,12Z)) [cytoplasm] → ADP [cytoplasm] + H+ [cytoplasm] + Phosphatidylethanolamine (18:1(9Z)/18:2(9Z,12Z)) [extracellular] + Phosphate [cytoplasm] | several | - | - | -
Aminophospholipid translocase (pg18111Z160), extracellular | ATP [cytoplasm] + H2O [cytoplasm] + Phosphatidylglycerol (1-(11Z)-octadecenoyl,2-hexadecanoyl, 18:1(11Z)/16:0) [cytoplasm] → ADP [cytoplasm] + H+ [cytoplasm] + Phosphatidylglycerol (1-(11Z)-octadecenoyl,2-hexadecanoyl, 18:1(11Z)/16:0) [extracellular] + Phosphate [cytoplasm] | several | - | - | -
Aminophospholipid translocase (pg1819Z160), extracellular | ATP [cytoplasm] + H2O [cytoplasm] + Phosphatidylglycerol (1-(9Z)-octadecenoyl,2-hexadecanoyl, 18:1(9Z)/16:0) [cytoplasm] → ADP [cytoplasm] + H+ [cytoplasm] + Phosphatidylglycerol (1-(9Z)-octadecenoyl,2-hexadecanoyl, 18:1(9Z)/16:0) [extracellular] + Phosphate [cytoplasm] | several | - | - | -
Aminophospholipid translocase (pgp1819Z160), extracellular | ATP [cytoplasm] + H2O [cytoplasm] + Phosphatidylglycerophosphate (1-(9Z)-octadecenoyl,2-hexadecanoyl, 18:1(9Z)/16:0) [cytoplasm] → ADP [cytoplasm] + H+ [cytoplasm] + Phosphatidylglycerophosphate (1-(9Z)-octadecenoyl,2-hexadecanoyl, 18:1(9Z)/16:0) [extracellular] + Phosphate [cytoplasm] | several | - | - | -
Episterol reversible transport | Episterol [extracellular] → Episterol [cytoplasm] | several | - | - | -
Sodium proton antiporter  HNA is 11 | H+ [extracellular] + Sodium [cytoplasm] → H+ [cytoplasm] + Sodium [extracellular] | several | - | - | -
Aminophospholipid translocase (pe1801835Z9Z12Z), extracellular | ATP [cytoplasm] + H2O [cytoplasm] + Phosphatidylethanolamine (18:0/18:3(5Z,9Z,12Z)) [cytoplasm] → ADP [cytoplasm] + H+ [cytoplasm] + Phosphatidylethanolamine (18:0/18:3(5Z,9Z,12Z)) [extracellular] + Phosphate [cytoplasm] | several | - | - | -
Aminophospholipid translocase (pe1801845Z9Z12Z15Z), extracellular | ATP [cytoplasm] + H2O [cytoplasm] + Phosphatidylethanolamine (18:0/18:4(5Z,9Z,12Z,15Z)) [cytoplasm] → ADP [cytoplasm] + H+ [cytoplasm] + Phosphatidylethanolamine (18:0/18:4(5Z,9Z,12Z,15Z)) [extracellular] + Phosphate [cytoplasm] | several | - | - | -
Aminophospholipid translocase (pe18111Z1819Z), extracellular | ATP [cytoplasm] + H2O [cytoplasm] + Phosphatidylethanolamine (18:1(11Z)/18:1(9Z)) [cytoplasm] → ADP [cytoplasm] + H+ [cytoplasm] + Phosphatidylethanolamine (18:1(11Z)/18:1(9Z)) [extracellular] + Phosphate [cytoplasm] | several | - | - | -
Aminophospholipid translocase (pe18111Z1845Z9Z12Z15Z), extracellular | ATP [cytoplasm] + H2O [cytoplasm] + Phosphatidylethanolamine (18:1(11Z)/18:4(5Z,9Z,12Z,15Z)) [cytoplasm] → ADP [cytoplasm] + H+ [cytoplasm] + Phosphatidylethanolamine (18:1(11Z)/18:4(5Z,9Z,12Z,15Z)) [extracellular] + Phosphate [cytoplasm] | several | - | - | -
Aminophospholipid translocase (pe1829Z12Z1835Z9Z12Z), extracellular | ATP [cytoplasm] + H2O [cytoplasm] + Phosphatidylethanolamine (18:2(9Z,12Z)/18:3(5Z,9Z,12Z)) [cytoplasm] → ADP [cytoplasm] + H+ [cytoplasm] + Phosphatidylethanolamine (18:2(9Z,12Z)/18:3(5Z,9Z,12Z)) [extracellular] + Phosphate [cytoplasm] | several | - | - | -
Lanosterol reversible transport | Lanosterol [extracellular] → Lanosterol [cytoplasm] | several | - | - | -
Aminophospholipid translocase (pail18111Z160), extracellular | ATP [cytoplasm] + H2O [cytoplasm] + 1-Phosphatidyl-D-myo-inositol (1-(11Z)-octadecenoyl,2-hexadecanoyl, 18:1(11Z)/16:0) [cytoplasm] → ADP [cytoplasm] + H+ [cytoplasm] + 1-Phosphatidyl-D-myo-inositol (1-(11Z)-octadecenoyl,2-hexadecanoyl, 18:1(11Z)/16:0) [extracellular] + Phosphate [cytoplasm] | several | - | - | -
Aminophospholipid translocase (pe1819Z1835Z9Z12Z), extracellular | ATP [cytoplasm] + H2O [cytoplasm] + Phosphatidylethanolamine (18:1(9Z)/18:3(5Z,9Z,12Z)) [cytoplasm] → ADP [cytoplasm] + H+ [cytoplasm] + Phosphatidylethanolamine (18:1(9Z)/18:3(5Z,9Z,12Z)) [extracellular] + Phosphate [cytoplasm] | several | - | - | -
ATPase  cytosolic | ATP [cytoplasm] + H2O [cytoplasm] → ADP [cytoplasm] + H+ [extracellular] + Phosphate [cytoplasm] | several | 3.6.3.3, 3.6.3.38, 3.6.3.28, 3.6.3.21, 3.6.3.32, 3.6.3.34, 3.6.3.31, 3.6.3.20, 3.6.3.47, 3.6.3.41, 3.6.4.3, 3.6.4.7, 3.6.3.51, 3.6.4.1, 3.6.4.11, 3.6.3.6, 3.6.3.26, 3.6.3.7, 3.6.3.4, 3.6.3.49, 3.6.4.6, 3.6.4.9, 3.6.3.11, 3.6.1.3, 3.6.3.22, 3.6.3.5, 3.6.3.29, 3.6.3.18, 3.6.3.42, 3.6.3.17, 3.6.3.44, 3.6.3.19, 3.6.3.2, 3.6.3.25, 3.6.3.14, 3.6.4.8, 3.6.3.43, 3.6.3.30, 3.6.3.23, 3.6.3.8, 3.6.3.37, 3.6.3.15, 3.6.3.48, 3.6.3.36, 3.6.3.12, 3.6.4.4, 3.6.3.27, 3.6.3.24, 3.6.3.52, 3.6.3.1, 3.6.4.5, 3.6.3.54, 3.6.3.39, 3.6.1.8, 3.6.4.13, 3.6.3.10, 3.6.3.16, 3.6.1.15, 3.6.1.5, 3.6.4.2, 3.6.3.33, 3.6.3.50, 3.6.3.35, 3.6.4.12, 3.6.3.9, 3.6.3.40, 3.6.4.10, 3.6.3.53, 3.6.3.46 | VICG_00227 or VICG_00228 or VICG_00244 or VICG_00732 or VICG_00964 or VICG_01555 or VICG_01864 | -
L-glutamate secretion via secretory vesicle (ATP driven) | ATP [cytoplasm] + L-Glutamate [cytoplasm] + H2O [cytoplasm] → ADP [cytoplasm] + L-Glutamate [extracellular] + H+ [cytoplasm] + Phosphate [cytoplasm] | several | 3.6.3.21 | - | -
ATP-binding Cassette (ABC) TCDB:3.A.1.208.15 | ATP [cytoplasm] + Reduced glutathione [cytoplasm] + H2O [cytoplasm] → ADP [cytoplasm] + Reduced glutathione [extracellular] + H+ [cytoplasm] + Phosphate [cytoplasm] | several | - | - | -
Active transport | ATP [cytoplasm] + H2O [cytoplasm] + Sulfate [cytoplasm] → ADP [cytoplasm] + H+ [cytoplasm] + Phosphate [cytoplasm] + Sulfate [extracellular] | several | - | - | -
Zinc (Zn2+)-Iron (Fe2+) Permease (Zip), Tcdb:2.A.55.2.3 | H+ [extracellular] + Zinc [extracellular] → H+ [cytoplasm] + Zinc [cytoplasm] | several | - | - | -
Uptake of Hexadecanoate by the enterocytes | ATP [cytoplasm] + CoA [cytoplasm] + Hexadecanoate (n-C16:0) [extracellular] → AMP [cytoplasm] + Palmitoyl-CoA (n-C16:0CoA) [cytoplasm] + Diphosphate [cytoplasm] | several | 6.2.1.3 | - | -
Ferrous iron uptake (GTP-dependent), plasma membrane | Fe2+ [extracellular] + GTP [cytoplasm] + H2O [cytoplasm] → Fe2+ [cytoplasm] + GDP [cytoplasm] + H+ [cytoplasm] + Phosphate [cytoplasm] | several | - | - | -
Uptake of uptake of Hexadecanoate by the enterocytes by the enterocytes | ATP [cytoplasm] + CoA [cytoplasm] + Tetradecanoate (n-C14:0) [extracellular] → AMP [cytoplasm] + Diphosphate [cytoplasm] + Tetradecanoyl-CoA (n-C14:0CoA) [cytoplasm] | several | - | - | -
Ferric iron updtake (oxidizing), plasma membrane | 4 Fe2+ [extracellular] + 4 H+ [extracellular] + O2 [extracellular] → 4 Iron (Fe3+) [cytoplasm] + 2 H2O [extracellular] | several | 1.16.3.1 | - | -
Heme Transport by ABCg2 | ATP [cytoplasm] + H2O [cytoplasm] + Protoheme C34H30FeN4O4 [cytoplasm] → ADP [cytoplasm] + H+ [cytoplasm] + Protoheme C34H30FeN4O4 [extracellular] + Phosphate [cytoplasm] | several | - | - | -
H2O transport via diffusion | H2O [extracellular] → H2O [cytoplasm] | several | - | - | -
Maltose transport (uniport) | Maltose [extracellular] ⇌ Maltose [cytoplasm] | several | - | - | -
Transport of LystyrIle, Extracellular | H+ [extracellular] + Lysyl-Tyrosyl-Isoleucine [extracellular] → H+ [cytoplasm] + Lysyl-Tyrosyl-Isoleucine [cytoplasm] | several | - | - | -
Transport of LeuLeuTrp, Extracellular | H+ [extracellular] + Leucyl-Leucyl-Tryptophan [extracellular] → H+ [cytoplasm] + Leucyl-Leucyl-Tryptophan [cytoplasm] | several | - | - | -
O2 transport  diffusion | O2 [extracellular] ⇌ O2 [cytoplasm] | several | - | - | -
Transport of IMP | IMP [extracellular] → IMP [cytoplasm] | several | - | - | -
Sulfite transport  efflux  cytosol to extracellular | Sulfite [cytoplasm] → Sulfite [extracellular] | several | - | - | -
Oxidized glutathione irreversible uniport | Oxidized glutathione [extracellular] → Oxidized glutathione [cytoplasm] | several | - | - | -
Transport of HisLysVal, Extracellular | H+ [extracellular] + Histidyl-Lysyl-Valine [extracellular] → H+ [cytoplasm] + Histidyl-Lysyl-Valine [cytoplasm] | several | - | - | -
Transport of ValLeuPhe, Extracellular | H+ [extracellular] + Valyl-Leucyl-Phenylalanine [extracellular] → H+ [cytoplasm] + Valyl-Leucyl-Phenylalanine [cytoplasm] | several | - | - | -
Transport of HisLysIle, Extracellular | H+ [extracellular] + Histidyl-Lysyl-Isoleucine [extracellular] → H+ [cytoplasm] + Histidyl-Lysyl-Isoleucine [cytoplasm] | several | - | - | -
Hydrogen peroxide transport via diffusion | Hydrogen peroxide [extracellular] ⇌ Hydrogen peroxide [cytoplasm] | several | - | - | -
Glucose transport  uniport | D-Glucose [extracellular] ⇌ D-Glucose [cytoplasm] | several | - | - | -
Transport of LysLysLys, Extracellular | H+ [extracellular] + Lysyl-Lysyl-Lysine [extracellular] → H+ [cytoplasm] + Lysyl-Lysyl-Lysine [cytoplasm] | several | - | - | -
Transport of Leucylleucine by the apical PEPT1 amino acid transporters across the brush border cells of the enterocytes of the intestine and renal cells | H+ [extracellular] + Leucylleucine [extracellular] → H+ [cytoplasm] + Leucylleucine [cytoplasm] | several | - | - | -
Transport of IleArgIle, Extracellular | H+ [extracellular] + Isoleucyl-Arginyl-Isoleucine [extracellular] → H+ [cytoplasm] + Isoleucyl-Arginyl-Isoleucine [cytoplasm] | several | - | - | -
ABC bile acid transporter | ATP [cytoplasm] + H2O [cytoplasm] + Taurocholic acid [cytoplasm] → ADP [cytoplasm] + H+ [cytoplasm] + Phosphate [cytoplasm] + Taurocholic acid [extracellular] | several | - | - | -
Bile Acid Transport by ABCa8 | ATP [cytoplasm] + H2O [cytoplasm] + Taurocholic acid [extracellular] → ADP [cytoplasm] + H+ [cytoplasm] + Phosphate [cytoplasm] + Taurocholic acid [cytoplasm] | several | - | - | -

Genes: VICG_00227, VICG_00228, VICG_00244, VICG_00732, VICG_00964, VICG_01555, VICG_01864

Subsystem: Transport, extracellular